Microcystis_aeruginosa_PCC_9808_net_KBase_model (jackmeersman/ComputationalBiologyResearch): Thiamine metabolism
Organism: Microcystis aeruginosa PCC 9808
7 reactions and 6 genes.
The model file names no subsystems; reactions are grouped by the subsystem or pathway that their identifiers have in BiGG, VMH, KEGG or MetaCyc, so a group may be only a fragment of its pathway.

- Glycine => 3 H+ + Iminoglycine in the cytosol_0. glycine oxidase (EC 1.4.3.19), encoded by kb|g.24955.CDS.1282.
- H2O + Thiamin => H+ + Toxopyrimidine + 4-Methyl-5--2-hydroxyethyl-thiazole in the cytosol_0. Thiamin hydrolase (EC 3.5.99.2), encoded by kb|g.24955.CDS.5110.
- ATP + Toxopyrimidine <=> ADP + H+ + 4-Amino-5-phosphomethyl-2-methylpyrimidine in the cytosol_0. ATP:4-amino-5-hydroxymethyl-2-methylpyrimidine 5-phosphotransferase (EC 2.7.1.49), encoded by kb|g.24955.CDS.1172.
- ATP + H+ + 4-Amino-5-phosphomethyl-2-methylpyrimidine <=> ADP + 4-Amino-2-methyl-5-diphosphomethylpyrimidine in the cytosol_0. ATP:4-amino-2-methyl-5-phosphomethylpyrimidine phosphotransferase (EC 2.7.4.7), encoded by kb|g.24955.CDS.1172.
- 4-Methyl-5--2-phosphoethyl-thiazole + 4-Amino-2-methyl-5-diphosphomethylpyrimidine <=> PPi + Thiamine phosphate in the cytosol_0. 2 methyl 4 amino 5 hydroxymethylpyrimidine diphosphate 4 methyl 5 2 phosphoethyl thiazole 2 methyl 4 aminopyridine 5 methenyltransferase (EC 2.5.1.3), encoded by kb|g.24955.CDS.1582.
- ATP + H+ + Thiamine phosphate <=> ADP + TPP in the cytosol_0. ATP:thiamin-phosphate phosphotransferase (EC 2.7.4.16), encoded by kb|g.24955.CDS.3503.
- Pyruvate + H+ + Glyceraldehyde3-phosphate => CO2 + 1-deoxy-D-xylulose5-phosphate in the cytosol_0. 1-Deoxy-D-xylulose-5-phosphate pyruvate-lyase (carboxylating) (EC 2.2.1.7), encoded by kb|g.24955.CDS.5145.